Folate Metabolism in Mycoplasma hyopneumoniae J
Subsystem of EMBL GEMs Mycoplasma hyopneumoniae J, a genome-scale metabolic model of Mycoplasma hyopneumoniae J. It holds 4 reactions and 1 gene.
The model file names no subsystems; reactions are grouped by the subsystem or pathway that their identifiers have in BiGG, VMH, KEGG or MetaCyc, so a group may be only a fragment of its pathway.

reaction | equation | compartment | EC | gene rule | PMID
DHFOR2: Dihydrofolate reductase | 7,8-Dihydrofolate + Nicotinamide adenine dinucleotide phosphate ⇌ Nicotinamide adenine dinucleotide phosphate - reduced + Folate | cytosol | - | - | -
FTHFLi: Formate-tetrahydrofolate ligase | ATP + Formate + 5,6,7,8-Tetrahydrofolate → 10-Formyltetrahydrofolate + ADP + Phosphate | cytosol | 6.3.4.3 | - | -
FOMETRi: Aminomethyltransferase | 5-Formyltetrahydrofolate + H+ → H2O + 5,10-Methenyltetrahydrofolate | cytosol | 2.1.2.10 | - | -
THFAT: Tetrahydrofolate aminomethyltransferase | H2O + 5,10-Methenyltetrahydrofolate → 5-Formyltetrahydrofolate + H+ | cytosol | 2.1.2.10 | glyA [WP_011284001_1] | -